One subsystem of AGORA 1.03 Listeria monocytogenes SLCC 7179, a genome-scale metabolic model of Listeria monocytogenes SLCC 7179: 4 reactions and 8 genes.

reaction | equation | compartment | EC | gene rule | PMID
L-arabinitol:NADP oxidoreductase | L-arabinitol + Nicotinamide adenine dinucleotide phosphate ⇌ L-arabinose + proton + Nicotinamide adenine dinucleotide phosphate - reduced | cytosol | - | 879090.7.peg.804 | -
Lacaldehyde reductase (R-propane-1,2-diol forming), NADPH | proton + (R)-lactaldehyde + Nicotinamide adenine dinucleotide phosphate - reduced ⇌ (R)-propane-1,2-diol + Nicotinamide adenine dinucleotide phosphate | cytosol | - | 879090.7.peg.1136 | -
L-ribulose-5-phosphate 3-epimerase | L-Ribulose 5-phosphate ⇌ L-Xylulose 5-phosphate | cytosol | - | 879090.7.peg.1795 or 879090.7.peg.2643 or 879090.7.peg.2645 or 879090.7.peg.475 or 879090.7.peg.481 | -
Rhamnulokinase | ATP + L-xylulose ⇌ ADP + proton + L-Xylulose 1-phosphate | cytosol | - | 879090.7.peg.2833 | -

Genes: 879090.7.peg.804, 879090.7.peg.1136, 879090.7.peg.1795, 879090.7.peg.2643, 879090.7.peg.2645, 879090.7.peg.475, 879090.7.peg.481, 879090.7.peg.2833

Subsystem: Pentose and glucuronate interconversions